One subsystem of KBase model GCF_000008925.1, a genome-scale metabolic model of Ligilactobacillus salivarius UCC118: 14 reactions and 16 genes.
The model file names no subsystems; reactions are grouped by the subsystem or pathway that their identifiers have in BiGG, VMH, KEGG or MetaCyc, so a group may be only a fragment of its pathway.

reaction | equation | compartment | EC | gene rule | PMID
N-Acetylneuraminate pyruvate-lyase (N-acetyl-D-mannosamine-forming) | Neu5Ac <-> Pyruvate + N-Acetyl-D-mannosamine | cytosol | 2.7.1.59, 4.1.3.3, 4.2.1.66 | LSL_1938 | -
ATP:N-acyl-D-mannosamine 6-phosphotransferase | ATP + N-Acetyl-D-mannosamine <-> ADP + H+ + N-Acetylmannosamine 6-phosphate | cytosol | 2.7.1.60 | LSL_1937 | -
N-Acetyl-D-glucosamine 6-phosphate 2-epimerase | N-Acetyl-D-glucosamine 6-phosphate <-> N-Acetylmannosamine 6-phosphate | cytosol | 5.1.3.9 | LSL_1939 | -
N-Acetyl-D-glucosamine-6-phosphate amidohydrolase | H2O + N-Acetyl-D-glucosamine 6-phosphate <-> Acetate + D-Glucosamine phosphate | cytosol | 3.5.1.25 | LSL_1466 | -
D-glucosamine-6-phosphate aminohydrolase (ketol isomerizing) | H2O + D-Glucosamine phosphate -> NH3 + D-fructose-6-phosphate | cytosol | 3.5.99.6 | LSL_1465 | -
D-Glucosamine 1-phosphate 1,6-phosphomutase | D-Glucosamine1-phosphate <-> D-Glucosamine phosphate | cytosol | 5.4.2.10 | LSL_1176 and LSL_1144 | -
UDP-N-acetylmuramate:NADP+ oxidoreductase | NADP + UDP-MurNAc <-> NADPH + H+ + UDP-N-acetylglucosamine enolpyruvate | cytosol | 1.1.1.158, 1.3.1.98 | LSL_1148 | -
Phosphoenolpyruvate:UDP-N-acetyl-D-glucosamine 1-carboxyvinyl-transferase | UDP-N-acetylglucosamine + Phosphoenolpyruvate <-> Phosphate + UDP-N-acetylglucosamine enolpyruvate | cytosol | 2.5.1.7 | LSL_0603 and LSL_0345 | -
chitobiose N-acetylglucosaminohydrolase | H2O + Chitobiose -> 2 N-Acetyl-D-glucosamine | cytosol | 3.2.1.52 | LSL_1568 | -
Acetyl-CoA:D-glucosamine-1-phosphate N-acetyltransferase | Acetyl-CoA + D-Glucosamine1-phosphate -> CoA + H+ + N-Acetyl-D-glucosamine1-phosphate | cytosol | 2.3.1.157 | LSL_0317 | -
UTP:N-acetyl-alpha-D-glucosamine-1-phosphate uridylyltransferase | UTP + N-Acetyl-D-glucosamine1-phosphate <-> PPi + UDP-N-acetylglucosamine | cytosol | 2.7.7.23 | LSL_0317 | -
UDP-N-acetyl-D-glucosamine 2-epimerase | H2O + UDP-N-acetylglucosamine -> UDP + N-Acetyl-D-mannosamine | cytosol | 3.2.1.183, 5.1.3.14 | LSL_1276 | -
UDP-N-acetyl-D-glucosamine 4-epimerase | UDP-N-acetylglucosamine <-> UDP-N-acetyl-D-galactosamine | cytosol | 5.1.3.2, 5.1.3.7 | LSL_1507 and LSL_0382 and LSL_0965 | -
UDP-N-acetyl-D-glucosamine 2-epimerase | UDP-N-acetylglucosamine <-> UDP-N-acetyl-D-mannosamine | cytosol | 5.1.3.14 | LSL_1276 | -

Genes: LSL_1938, LSL_1276, LSL_1507, LSL_0382, LSL_0965, LSL_1466, LSL_1937, LSL_1465, LSL_1939, LSL_1148, LSL_0603, LSL_0345, LSL_1568, LSL_0317, LSL_1176, LSL_1144

Subsystem: Amino sugar and nucleotide sugar metabolism